# Metabolic pathways - Rhizobium ruizarguesonis (part 8 of 10)
KEGG pathway rrg01100
Organism: Rhizobium ruizarguesonis (Prokaryotes > Bacteria > Alphaproteobacteria > Rhizobium)
Derived from the reference map by orthology, which does not show that the pathway is active here.

Further reactions:
  CMP <=> Cytidine. CMP + H2O <=> Cytidine + Orthophosphate (R00511, EC 3.1.3.5). Catalysed by 5'/3'-nucleotidase: surE; 5'-nucleotidase / UDP-sugar diphosphatase: J3P73_21060.
  Cytidine <=> Uridine. Cytidine + H2O <=> Uridine + Ammonia (R01878, EC 3.5.4.5). Catalysed by cytidine deaminase: J3P73_01265.
  Uracil <=> Cytosine. Cytosine + H2O <=> Uracil + Ammonia (R00974, EC 3.5.4.1). Catalysed by cytosine/creatinine deaminase: J3P73_25855, J3P73_31155, J3P73_32240, J3P73_32935.
  Uracil <=> Pseudouridine 5'-phosphate. Uracil + D-Ribose 5-phosphate <=> Pseudouridine 5'-phosphate + H2O (R01055, EC 4.2.1.70). Catalysed by pseudouridylate synthase: J3P73_13460.
  CDP <=> CMP. ATP + CMP <=> ADP + CDP (R00512, EC 2.7.4.25). Catalysed by CMP/dCMP kinase: J3P73_00570.
  dCTP <=> dUTP. dCTP + H2O <=> dUTP + Ammonia (R02325, EC 3.5.4.13). Catalysed by dCTP deaminase: J3P73_03205.
  dUDP <=> dUMP. ATP + dUMP <=> ADP + dUDP (R02098, EC 2.7.4.9). Catalysed by dTMP kinase: J3P73_12600.
  L-Lysine <=> (3S)-3,6-Diaminohexanoate (R00461, EC 5.4.3.2). Catalysed by lysine 2,3-aminomutase: J3P73_23745, J3P73_35830.
  D-Lysine <=> 6-Amino-2-oxohexanoate. D-Lysine + 2-Oxo acid <=> 6-Amino-2-oxohexanoate + D-Amino acid (R02851, EC 2.6.1.21). Catalysed by D-alanine transaminase: J3P73_11665.
  Cadaverine <=> 5-Aminopentanal. Cadaverine + H2O + Oxygen <=> 5-Aminopentanal + Ammonia + Hydrogen peroxide (R06740, EC 1.4.3.21). Catalysed by primary-amine oxidase: J3P73_15560.
  D-Serine <=> Pyruvate. D-Serine <=> Pyruvate + Ammonia (R00221, EC 4.3.1.18). Catalysed by D-serine dehydratase: J3P73_33905.
  L-Serine <=> Dehydroalanine. L-Serine <=> Dehydroalanine + H2O (R00590, EC 4.3.1.17). Catalysed by L-serine dehydratase: J3P73_12905; L-serine/L-threonine ammonia-lyase: J3P73_24360.
  L-Serine <=> 5,10-Methylenetetrahydromethanopterin. L-Serine + 5,6,7,8-Tetrahydromethanopterin <=> 5,10-Methylenetetrahydromethanopterin + Glycine + H2O (R09099, EC 2.1.2.1). Catalysed by glycine hydroxymethyltransferase: J3P73_09060.
  D-Glycerate <=> 2-Hydroxy-3-oxopropanoate. D-Glycerate + NAD+ <=> 2-Hydroxy-3-oxopropanoate + NADH + H+ (R01745, EC 1.1.1.60). Catalysed by 2-hydroxy-3-oxopropionate reductase: J3P73_19465, J3P73_19605, J3P73_33740.
  D-Glycerate <=> 2-Hydroxy-3-oxopropanoate. D-Glycerate + NADP+ <=> 2-Hydroxy-3-oxopropanoate + NADPH + H+ (R01747, EC 1.1.1.60). Catalysed by 2-hydroxy-3-oxopropionate reductase: J3P73_19465, J3P73_19605, J3P73_33740.
  N-Acetyl-D-glucosamine <=> N-Acetyl-alpha-D-glucosamine 1-phosphate. N-Acetyl-D-glucosamine + ATP <=> N-Acetyl-alpha-D-glucosamine 1-phosphate + ADP (R08968, EC 2.7.1.162, 2.7.1.-). Catalysed by N-acetylmuramate 1-kinase: tsaE.
  Chitobiose <=> N-Acetyl-D-glucosamine. Chitobiose + H2O <=> 2 N-Acetyl-D-glucosamine (R00022, EC 3.2.1.52). Catalysed by beta-N-acetylhexosaminidase: nagZ (J3P73_10880), J3P73_23190, J3P73_30345; hexosaminidase: J3P73_21840, J3P73_30710.
  Uroporphyrinogen I <=> Coproporphyrinogen I. Uroporphyrinogen I <=> Coproporphyrinogen I + 4 CO2 (R04972, EC 4.1.1.37). Catalysed by uroporphyrinogen decarboxylase: J3P73_00005.
  Heme <=> Heme O. Heme + H2O + trans,trans-Farnesyl diphosphate <=> Heme O + Diphosphate (R07411, EC 2.5.1.141). Catalysed by heme o synthase: J3P73_05770.
  Heme O <=> Heme A. Heme O + H2O + 2 Acceptor <=> Heme A + 2 Reduced acceptor (R07412, EC 1.17.99.9). Catalysed by heme a synthase: J3P73_09345.
  Hydroxyproline <=> L-1-Pyrroline-3-hydroxy-5-carboxylate. Hydroxyproline + NAD+ <=> L-1-Pyrroline-3-hydroxy-5-carboxylate + NADH + H+ (R03291, EC 1.5.1.2). Catalysed by pyrroline-5-carboxylate reductase: J3P73_17825, J3P73_25130, J3P73_35865.
  Hydroxyproline <=> L-1-Pyrroline-3-hydroxy-5-carboxylate. Hydroxyproline + NADP+ <=> L-1-Pyrroline-3-hydroxy-5-carboxylate + NADPH + H+ (R03293, EC 1.5.1.2). Catalysed by pyrroline-5-carboxylate reductase: J3P73_17825, J3P73_25130, J3P73_35865.
  alpha-D-Ribose 1-phosphate <=> D-Ribose 5-phosphate (R01057, EC 5.4.2.2, 5.4.2.7). Catalysed by phosphoglucomutase: J3P73_21290; phosphopentomutase: J3P73_01300.
  UMP <=> UTP. UTP + H2O <=> UMP + Diphosphate (R00662, EC 3.6.1.9, 3.6.1.-). Catalysed by nucleoside triphosphate diphosphatase: mazG; nucleoside triphosphate pyrophosphatase: J3P73_00015, J3P73_03685.
  UMP <=> Uridine. UMP + H2O <=> Uridine + Orthophosphate (R00963, EC 3.1.3.5). Catalysed by 5'/3'-nucleotidase: surE; 5'-nucleotidase / UDP-sugar diphosphatase: J3P73_21060.
  UMP <=> Uracil. UMP + Diphosphate <=> Uracil + 5-Phospho-alpha-D-ribose 1-diphosphate (R00966, EC 2.4.2.9). Catalysed by uracil phosphoribosyltransferase: upp (J3P73_01290).
  Riboflavin <=> FMN. FMN + H2O <=> Riboflavin + Orthophosphate (R00548, EC 3.1.3.2). Catalysed by acid phosphatase (class A): J3P73_37265.
  Thiamin diphosphate <=> Thiamin monophosphate. Thiamin diphosphate + H2O <=> Thiamin monophosphate + Orthophosphate (R00615, EC 3.6.1.-). Catalysed by ribosome biogenesis GTPase / thiamine phosphate phosphatase: rsgA.
  Thiamin diphosphate <=> Thiamin triphosphate. Thiamin diphosphate + ADP <=> Thiamin triphosphate + AMP (R11319, EC 2.7.4.3). Catalysed by adenylate kinase: J3P73_10050.
  Inositol 1-phosphate <=> myo-Inositol. Inositol 1-phosphate + H2O <=> myo-Inositol + Orthophosphate (R01185, EC 3.1.3.25). Catalysed by myo-inositol-1(or 4)-monophosphatase: J3P73_05150, J3P73_20785, J3P73_32705, J3P73_32870.
  myo-Inositol <=> 2,4,6/3,5-Pentahydroxycyclohexanone. myo-Inositol + NAD+ <=> 2,4,6/3,5-Pentahydroxycyclohexanone + NADH + H+ (R01183, EC 1.1.1.18). Catalysed by myo-inositol 2-dehydrogenase / D-chiro-inositol 1-dehydrogenase: iolG (J3P73_18640), iolG (J3P73_33095).
  2,4,6/3,5-Pentahydroxycyclohexanone <=> 3D-3,5/4-Trihydroxycyclohexane-1,2-dione. 2,4,6/3,5-Pentahydroxycyclohexanone <=> 3D-3,5/4-Trihydroxycyclohexane-1,2-dione + H2O (R02782, EC 4.2.1.44). Catalysed by inosose dehydratase: J3P73_07990, iolE (J3P73_08405), iolE (J3P73_25200).
  3D-3,5/4-Trihydroxycyclohexane-1,2-dione <=> 5-Deoxy-D-glucuronate. 3D-3,5/4-Trihydroxycyclohexane-1,2-dione + H2O <=> 5-Deoxy-D-glucuronate (R08603, EC 3.7.1.22). Catalysed by 3D-(3,5/4)-trihydroxycyclohexane-1,2-dione acylhydrolase (decyclizing): iolD (J3P73_08410), iolD (J3P73_33925).
  5-Deoxy-D-glucuronate <=> 2-Deoxy-5-keto-D-gluconic acid (R08503, EC 5.3.1.30). Catalysed by 5-deoxy-glucuronate isomerase: iolB (J3P73_08400), J3P73_32025.
  Menaquinone <=> Menaquinol. Menaquinone + H+ + NADH <=> Menaquinol + NAD+ (R02964, EC 1.6.5.2). Catalysed by NAD(P)H dehydrogenase (quinone): J3P73_01705, J3P73_14800, J3P73_25845; NAD(P)H dehydrogenase (quinone): wrbA (J3P73_10385); NAD(P)H dehydrogenase (quinone): J3P73_16450, J3P73_25785, J3P73_33050, J3P73_34050, J3P73_36900.
  4-Hydroxybenzoate <=> 3,4-Dihydroxybenzoate. 4-Hydroxybenzoate + Oxygen + NADPH + H+ <=> 3,4-Dihydroxybenzoate + NADP+ + H2O (R01298, EC 1.14.13.2). Catalysed by p-hydroxybenzoate 3-monooxygenase: pobA (J3P73_20395).
  2-Polyprenyl-6-methoxyphenol <=> 2-Polyprenyl-6-methoxy-1,4-benzoquinone. 2-Polyprenyl-6-methoxyphenol + Oxygen <=> 2-Polyprenyl-6-methoxy-1,4-benzoquinone + H2O (R08773, EC 1.14.13.-). Catalysed by 2-octaprenyl-6-methoxyphenol hydroxylase: J3P73_11710, J3P73_23590.
  2-Polyprenyl-6-methoxy-1,4-benzoquinone <=> 2-Polyprenyl-3-methyl-6-methoxy-1,4-benzoquinone. 2-Polyprenyl-6-methoxy-1,4-benzoquinone + S-Adenosyl-L-methionine <=> 2-Polyprenyl-3-methyl-6-methoxy-1,4-benzoquinone + S-Adenosyl-L-homocysteine (R08774). Catalysed by demethylmenaquinone methyltransferase / 2-methoxy-6-polyprenyl-1,4-benzoquinol methylase: ubiE.
  2-Polyprenyl-3-methyl-6-methoxy-1,4-benzoquinone <=> 2-Polyprenyl-3-methyl-5-hydroxy-6-methoxy-1,4-benzoquinone. 2-Polyprenyl-3-methyl-6-methoxy-1,4-benzoquinone + Reduced acceptor + Oxygen <=> 2-Polyprenyl-3-methyl-5-hydroxy-6-methoxy-1,4-benzoquinone + Acceptor + H2O (R08775, EC 1.14.13.-). Catalysed by 3-demethoxyubiquinol 3-hydroxylase: J3P73_15330.
  Links Ubiquinol and Ubiquinone. 2 Ubiquinol + Oxygen + 4 H+ <=> 2 Ubiquinone + 2 H2O + 4 H+ (R11325, EC 7.1.1.7). Catalysed by cytochrome bd ubiquinol oxidase subunit I: J3P73_32635; cytochrome bd ubiquinol oxidase subunit II: cydB (J3P73_32630).
  Links Ubiquinol and Ubiquinone. 2 Ubiquinol + Oxygen + 8 H+ <=> 2 Ubiquinone + 2 H2O + 8 H+ (R11335, EC 7.1.1.3). Catalysed by cytochrome o ubiquinol oxidase subunit II: cyoA (J3P73_28210); cytochrome o ubiquinol oxidase subunit I: cyoB (J3P73_28205).
  meso-2,6-Diaminoheptanedioate <=> UDP-N-acetylmuramoyl-L-alanyl-gamma-D-glutamyl-meso-2,6-diaminopimelate. ATP + UDP-N-acetylmuramoyl-L-alanyl-D-glutamate + meso-2,6-Diaminoheptanedioate <=> ADP + Orthophosphate + UDP-N-acetylmuramoyl-L-alanyl-gamma-D-glutamyl-meso-2,6-diaminopimelate (R02788, EC 6.3.2.13). Catalysed by UDP-N-acetylmuramoyl-L-alanyl-D-glutamate--2,6-diaminopimelate ligase: J3P73_16920.
  UDP-N-acetylmuramoyl-L-alanyl-gamma-D-glutamyl-meso-2,6-diaminopimelate <=> UDP-N-acetylmuramoyl-L-alanyl-D-glutamyl-6-carboxy-L-lysyl-D-alanyl-D-alanine. ATP + UDP-N-acetylmuramoyl-L-alanyl-gamma-D-glutamyl-meso-2,6-diaminopimelate + D-Alanyl-D-alanine <=> ADP + Orthophosphate + UDP-N-acetylmuramoyl-L-alanyl-D-glutamyl-6-carboxy-L-lysyl-D-alanyl-D-alanine (R04617, EC 6.3.2.10). Catalysed by UDP-N-acetylmuramoyl-tripeptide--D-alanyl-D-alanine ligase: J3P73_16915.
  UDP-N-acetylmuramoyl-L-alanyl-D-glutamyl-6-carboxy-L-lysyl-D-alanyl-D-alanine <=> Undecaprenyl-diphospho-N-acetylmuramoyl-L-alanyl-D-glutamyl-meso-2,6-diaminopimeloyl-D-alanyl-D-alanine. UDP-N-acetylmuramoyl-L-alanyl-D-glutamyl-6-carboxy-L-lysyl-D-alanyl-D-alanine + di-trans,poly-cis-Undecaprenyl phosphate <=> UMP + Undecaprenyl-diphospho-N-acetylmuramoyl-L-alanyl-D-glutamyl-meso-2,6-diaminopimeloyl-D-alanyl-D-alanine (R05630, EC 2.7.8.13). Catalysed by phospho-N-acetylmuramoyl-pentapeptide-transferase: J3P73_16910.
  Undecaprenyl-diphospho-N-acetylmuramoyl-L-alanyl-D-glutamyl-meso-2,6-diaminopimeloyl-D-alanyl-D-alanine <=> Undecaprenyl-diphospho-N-acetylmuramoyl-(N-acetylglucosamine)-L-alanyl-D-glutamyl-meso-2,6-diaminopimeloyl-D-alanyl-D-alanine. Undecaprenyl-diphospho-N-acetylmuramoyl-L-alanyl-D-glutamyl-meso-2,6-diaminopimeloyl-D-alanyl-D-alanine + UDP-N-acetyl-alpha-D-glucosamine <=> Undecaprenyl-diphospho-N-acetylmuramoyl-(N-acetylglucosamine)-L-alanyl-D-glutamyl-meso-2,6-diaminopimeloyl-D-alanyl-D-alanine + UDP (R05032, EC 2.4.1.227). Catalysed by UDP-N-acetylglucosamine--N-acetylmuramyl-(pentapeptide) pyrophosphoryl-undecaprenol N-acetylglucosamine transferase: murG (J3P73_16895).
  UDP-glucose <=> D-Glucose 1-phosphate. UDP-glucose + H2O <=> UMP + D-Glucose 1-phosphate (R00287, EC 3.6.1.9). Catalysed by nucleoside triphosphate diphosphatase: mazG.
  Sucrose <=> D-Glucose + D-Fructose. Sucrose + H2O <=> D-Fructose + D-Glucose (R00801, EC 3.2.1.20, 3.2.1.26). Catalysed by alpha-glucosidase: J3P73_04335, J3P73_18260; beta-fructofuranosidase: J3P73_25530, J3P73_26850.
  UDP-glucose <=> alpha,alpha'-Trehalose 6-phosphate. UDP-glucose + alpha-D-Glucose 6-phosphate <=> UDP + alpha,alpha'-Trehalose 6-phosphate (R02737, EC 2.4.1.15). Catalysed by trehalose 6-phosphate synthase: otsA (J3P73_02870).
  alpha,alpha'-Trehalose 6-phosphate <=> alpha,alpha-Trehalose. alpha,alpha'-Trehalose 6-phosphate + H2O <=> alpha,alpha-Trehalose + Orthophosphate (R02778, EC 3.1.3.12). Catalysed by trehalose 6-phosphate phosphatase: otsB (J3P73_34255).
  UDP-glucose <=> Cellulose. UDP-glucose + Cellulose <=> UDP + Cellulose (R02889, EC 2.4.1.12). Catalysed by cellulose synthase (UDP-forming): bcsA (J3P73_09195).
  Cellobiose <=> D-Glucose. Cellobiose + H2O <=> 2 D-Glucose (R00306, EC 3.2.1.21). Catalysed by beta-glucosidase: J3P73_25595, J3P73_36780; beta-glucosidase: J3P73_21560.
  Cellulose <=> Cellodextrin. Cellulose + H2O <=> Cellulose + Cellodextrin (R11307, EC 3.2.1.4). Catalysed by endoglucanase: J3P73_00440, J3P73_01445.
  Cellodextrin <=> Cellobiose. Cellodextrin + (n-2) H2O <=> (n-2) D-Glucose + Cellobiose (R02887, EC 3.2.1.21). Catalysed by beta-glucosidase: J3P73_25595, J3P73_36780; beta-glucosidase: J3P73_21560.
  Cellodextrin <=> Cellobiose (R11308, EC 3.2.1.4). Catalysed by endoglucanase: J3P73_00440, J3P73_01445.
  beta-D-Glucoside <=> D-Glucose. beta-D-Glucoside + H2O <=> D-Glucose + ROH (R03527, EC 3.2.1.21). Catalysed by beta-glucosidase: J3P73_25595, J3P73_36780; beta-glucosidase: J3P73_21560.
  D-Glucuronolactone <=> D-Glucarate. D-Glucuronolactone + NAD+ + 2 H2O <=> D-Glucarate + NADH + H+ (R02957, EC 1.2.1.3). Catalysed by aldehyde dehydrogenase (NAD+): J3P73_14000, J3P73_27155.
  5-Dehydro-4-deoxy-D-glucarate <=> 2,5-Dioxopentanoate. 5-Dehydro-4-deoxy-D-glucarate <=> 2,5-Dioxopentanoate + H2O + CO2 (R02279, EC 4.2.1.41). Catalysed by 5-dehydro-4-deoxyglucarate dehydratase: kdgD (J3P73_11965), J3P73_26320.
  2,5-Dioxopentanoate <=> 2-Oxoglutarate. 2,5-Dioxopentanoate + NAD+ + H2O <=> 2-Oxoglutarate + NADH + H+ (R11768, EC 1.2.1.-). Catalysed by alpha-ketoglutaric semialdehyde dehydrogenase: J3P73_04765, J3P73_18600.
  3-Dehydro-L-gulonate <=> 3-Dehydro-L-gulonate 6-phosphate. 3-Dehydro-L-gulonate + ATP <=> 3-Dehydro-L-gulonate 6-phosphate + ADP (R07127, EC 2.7.1.53). Catalysed by L-xylulokinase: J3P73_24950.
  L-Xylulose <=> L-Xylulose 5-phosphate. ATP + L-Xylulose <=> ADP + L-Xylulose 5-phosphate (R01901, EC 2.7.1.53). Catalysed by L-xylulokinase: J3P73_24950.
  L-Arabinonate <=> 2-Dehydro-3-deoxy-L-arabinonate. L-Arabinonate <=> 2-Dehydro-3-deoxy-L-arabinonate + H2O (R02522, EC 4.2.1.25). Catalysed by L-arabonate dehydrase: J3P73_18595.
  L-Arabinose <=> L-Ribulose (R01761, EC 5.3.1.4). Catalysed by L-arabinose isomerase: J3P73_32490.
  O-Succinyl-L-homoserine <=> L-Homocysteine. O-Succinyl-L-homoserine + Hydrogen sulfide <=> L-Homocysteine + Succinate (R01288, EC 2.5.1.-). Catalysed by O-succinylhomoserine sulfhydrylase: J3P73_03200.
  Indolepyruvate <=> Indole-3-acetaldehyde. Indolepyruvate <=> Indole-3-acetaldehyde + CO2 (R01974, EC 4.1.1.74). Catalysed by indolepyruvate decarboxylase: J3P73_25215.
  Indole-3-acetaldehyde <=> Indole-3-acetate. Indole-3-acetaldehyde + NAD+ + H2O <=> Indole-3-acetate + NADH + H+ (R02678, EC 1.2.1.3). Catalysed by aldehyde dehydrogenase (NAD+): J3P73_14000, J3P73_27155.
  (Indol-3-yl)acetamide <=> Indole-3-acetate. (Indol-3-yl)acetamide + H2O <=> Indole-3-acetate + Ammonia (R03096, EC 3.5.1.4). Catalysed by amidase: J3P73_30500, J3P73_32955, J3P73_33055.
  (Indol-3-yl)acetamide <=> 3-Indoleacetonitrile. (Indol-3-yl)acetamide <=> 3-Indoleacetonitrile + H2O (R04020, EC 4.2.1.84). Catalysed by nitrile hydratase subunit alpha: J3P73_06520, nthA (J3P73_16540); nitrile hydratase subunit beta: J3P73_06515, nthB (J3P73_16535), J3P73_28995.
  3-Indoleacetonitrile <=> Indole-3-acetate. 3-Indoleacetonitrile + 2 H2O <=> Indole-3-acetate + Ammonia (R03093, EC 3.5.5.1). Catalysed by nitrilase: J3P73_03880, J3P73_35505.
  3-Oxoadipyl-CoA <=> 3-Oxoadipate. Succinyl-CoA + 3-Oxoadipate <=> Succinate + 3-Oxoadipyl-CoA (R02990, EC 2.8.3.6). Catalysed by 3-oxoadipate CoA-transferase, alpha subunit: J3P73_29680; 3-oxoadipate CoA-transferase, beta subunit: J3P73_29685.
  3-Oxoadipate <=> 2-Maleylacetate. 3-Oxoadipate + NAD+ <=> 2-Maleylacetate + NADH + H+ (R02988, EC 1.3.1.32). Catalysed by maleylacetate reductase: J3P73_26400, J3P73_27945, J3P73_29810.
  3-Oxoadipate <=> 2-Maleylacetate. 3-Oxoadipate + NADP+ <=> 2-Maleylacetate + NADPH + H+ (R02989, EC 1.3.1.32). Catalysed by maleylacetate reductase: J3P73_26400, J3P73_27945, J3P73_29810.
  3-Hydroxyanthranilate <=> Cinnavalininate. 2 3-Hydroxyanthranilate + 4 Oxygen <=> Cinnavalininate + 2 Superoxide + 2 Hydrogen peroxide + 2 H+ (R02670, EC 1.11.1.21, 1.11.1.6). Catalysed by catalase: J3P73_10710; catalase-peroxidase: katG.
  Nicotinate D-ribonucleotide <=> Nicotinate. Nicotinate D-ribonucleotide + Diphosphate + ADP + Orthophosphate <=> Nicotinate + 5-Phospho-alpha-D-ribose 1-diphosphate + ATP + H2O + H+ (R01724, EC 6.3.4.21). Catalysed by nicotinate phosphoribosyltransferase: pncB (J3P73_01210).
  Nicotinate <=> Nicotinamide. Nicotinamide + H2O <=> Nicotinate + Ammonia (R01268, EC 3.5.1.19). Catalysed by nicotinamidase/pyrazinamidase: pncA (J3P73_16755).
  Nicotinate D-ribonucleotide <=> Deamino-NAD+. Deamino-NAD+ + H2O <=> AMP + Nicotinate D-ribonucleotide (R03004, EC 3.6.1.22, 3.6.1.9). Catalysed by NAD+ diphosphatase: nudC (J3P73_00930); nucleoside triphosphate diphosphatase: mazG.
  Nicotinate D-ribonucleotide <=> Nicotinate D-ribonucleoside. Nicotinate D-ribonucleotide + H2O <=> Nicotinate D-ribonucleoside + Orthophosphate (R03346, EC 3.1.3.5). Catalysed by 5'/3'-nucleotidase: surE; 5'-nucleotidase / UDP-sugar diphosphatase: J3P73_21060.
  Nicotinate D-ribonucleoside <=> Nicotinate. Nicotinate D-ribonucleoside + Orthophosphate <=> Nicotinate + alpha-D-Ribose 1-phosphate + H+ (R02295, EC 2.4.2.1). Catalysed by purine-nucleoside phosphorylase: J3P73_01270.
  NAD+ <=> NADP+. ATP + NAD+ <=> ADP + NADP+ (R00104, EC 2.7.1.23). Catalysed by NAD+ kinase: J3P73_09815.
  NAD+ <=> NADP+. NADPH + NAD+ <=> NADP+ + NADH (R00112, EC 1.6.1.1). Catalysed by NAD(P) transhydrogenase: sthA (J3P73_11010).
  NAD+ <=> NADP+. NADPH + NAD+ + H+ <=> NADP+ + NADH + H+ (R13176, EC 7.1.1.1). Catalysed by proton-translocating NAD(P)+ transhydrogenase subunit alpha: J3P73_21375, J3P73_21380; proton-translocating NAD(P)+ transhydrogenase subunit beta: J3P73_21370.
  dGDP <=> dGTP. dGTP + Pyruvate <=> dGDP + Phosphoenolpyruvate (R01858, EC 2.7.1.40). Catalysed by pyruvate kinase: pyk.
  dGDP <=> dGMP. ATP + dGMP <=> ADP + dGDP (R02090, EC 2.7.4.8). Catalysed by guanylate kinase: gmk.
  dCDP <=> dCMP. ATP + dCMP <=> ADP + dCDP (R01665, EC 2.7.4.25). Catalysed by CMP/dCMP kinase: J3P73_00570.
  Links Enzyme N6-(lipoyl)lysine + 4-Methyl-2-oxopentanoate and [Dihydrolipoyllysine-residue (2-methylpropanoyl)transferase] S-(3-methylbutanoyl)dihydrolipoyllysine. 4-Methyl-2-oxopentanoate + Enzyme N6-(lipoyl)lysine <=> [Dihydrolipoyllysine-residue (2-methylpropanoyl)transferase] S-(3-methylbutanoyl)dihydrolipoyllysine + CO2 (R01702, EC 1.2.4.4). Catalysed by 2-oxoisovalerate dehydrogenase E1 component subunit alpha: J3P73_32140; 2-oxoisovalerate dehydrogenase E1 component subunit beta: J3P73_32145.
  1,4-beta-D-Mannan <=> D-Mannose. 1,4-beta-D-Mannan + (n-1) H2O <=> n D-Mannose (R01332, EC 3.2.1.78). Catalysed by mannan endo-1,4-beta-mannosidase: J3P73_30135.
  L-Alanine <=> Pyruvate. L-Alanine + NAD+ + H2O <=> Pyruvate + Ammonia + NADH + H+ (R00396, EC 1.4.1.1). Catalysed by alanine dehydrogenase: ald (J3P73_10460).
  L-Alanine <=> D-Alanine (R00401, EC 5.1.1.1). Catalysed by alanine racemase: alr (J3P73_08705), alr (J3P73_25155).
  2,3-Dihydroxytoluene <=> 2-Hydroxy-6-keto-2,4-heptadienoate. 2,3-Dihydroxytoluene + Oxygen <=> 2-Hydroxy-6-keto-2,4-heptadienoate (R04089, EC 1.13.11.2). Catalysed by catechol 2,3-dioxygenase: J3P73_07735.
  Formate <=> CO2. Formate + NAD+ <=> H+ + CO2 + NADH (R00519, EC 1.17.1.9). Catalysed by formate dehydrogenase major subunit: fdhF (J3P73_22730); formate dehydrogenase iron-sulfur subunit: J3P73_22735; formate dehydrogenase subunit delta: J3P73_22720; formate dehydrogenase subunit gamma: J3P73_22740.
  4-Guanidinobutanamide <=> 4-Guanidinobutanoate. 4-Guanidinobutanamide + H2O <=> 4-Guanidinobutanoate + Ammonia (R03180, EC 3.5.1.4). Catalysed by amidase: J3P73_30500, J3P73_32955, J3P73_33055.
  D-Arginine <=> 5-Guanidino-2-oxopentanoate. D-Arginine + 2-Oxo acid <=> 5-Guanidino-2-oxopentanoate + D-Amino acid (R02924, EC 2.6.1.21). Catalysed by D-alanine transaminase: J3P73_11665.
  Indole <=> L-Tryptophan. L-Serine + Indole <=> L-Tryptophan + H2O (R00674, EC 4.2.1.20). Catalysed by tryptophan synthase alpha chain: trpA; tryptophan synthase beta chain: trpB.
  3-Dehydroshikimate <=> Shikimate. Shikimate + PQQ <=> 3-Dehydroshikimate + PQQH2 (R02415, EC 1.1.5.8). Catalysed by quinate dehydrogenase (quinone): J3P73_19765.
  Pyridoxal phosphate <=> Pyridoxamine phosphate. Pyridoxamine phosphate + H2O + Oxygen <=> Pyridoxal phosphate + Ammonia + Hydrogen peroxide (R00277, EC 1.4.3.5). Catalysed by pyridoxamine 5'-phosphate oxidase: pdxH, J3P73_06675.
  Pyridoxamine phosphate <=> Pyridoxamine. ATP + Pyridoxamine <=> ADP + Pyridoxamine phosphate (R02493, EC 2.7.1.35). Catalysed by pyridoxine kinase: pdxY.
  D-Gluconic acid <=> D-Glucono-1,5-lactone. D-Glucono-1,5-lactone + H2O <=> D-Gluconic acid (R01519, EC 3.1.1.17). Catalysed by gluconolactonase: J3P73_21935, J3P73_25960, J3P73_33710.
  D-Glucono-1,5-lactone <=> D-Glucose. D-Glucose + Ubiquinone <=> D-Glucono-1,5-lactone + Ubiquinol (R06620, EC 1.1.5.2). Catalysed by quinoprotein glucose dehydrogenase: J3P73_07675.
  D-Gluconic acid <=> 6-Phospho-D-gluconate. ATP + D-Gluconic acid <=> ADP + 6-Phospho-D-gluconate (R01737, EC 2.7.1.12). Catalysed by gluconokinase: J3P73_04705, J3P73_33735.
  2-Dehydro-3-deoxy-D-gluconate <=> (4S)-4,6-Dihydroxy-2,5-dioxohexanoate. 2-Dehydro-3-deoxy-D-gluconate + NAD+ <=> (4S)-4,6-Dihydroxy-2,5-dioxohexanoate + NADH + H+ (R01542, EC 1.1.1.127). Catalysed by 2-dehydro-3-deoxy-D-gluconate 5-dehydrogenase: kduD (J3P73_30790).
  O-Phospho-L-serine <=> L-Cysteine. O-Phospho-L-serine + Hydrogen sulfide <=> L-Cysteine + Orthophosphate (R07274, EC 2.5.1.47). Catalysed by cysteine synthase: cysK, J3P73_10515.
  Thiamine <=> 5-(2-Hydroxyethyl)-4-methylthiazole + 4-Amino-5-hydroxymethyl-2-methylpyrimidine. Thiamine + H2O <=> 4-Amino-5-hydroxymethyl-2-methylpyrimidine + 5-(2-Hydroxyethyl)-4-methylthiazole + H+ (R02133, EC 3.5.99.2). Catalysed by thiaminase (transcriptional activator TenA): tenA (J3P73_01560), J3P73_32860.
  4-Amino-5-aminomethyl-2-methylpyrimidine <=> 4-Amino-5-hydroxymethyl-2-methylpyrimidine. 4-Amino-5-aminomethyl-2-methylpyrimidine + H2O <=> 4-Amino-5-hydroxymethyl-2-methylpyrimidine + Ammonia (R09993, EC 3.5.99.2). Catalysed by thiaminase (transcriptional activator TenA): tenA, J3P73_32860.
  Tryptamine <=> Indole-3-acetaldehyde. Tryptamine + H2O + Oxygen <=> Indole-3-acetaldehyde + Ammonia + Hydrogen peroxide (R02173, EC 1.4.3.4). Catalysed by monoamine oxidase: J3P73_24900, J3P73_30835.
  Thymine <=> Thymidine. Thymidine + Orthophosphate <=> Thymine + 2-Deoxy-D-ribose 1-phosphate (R01570, EC 2.4.2.4). Catalysed by thymidine phosphorylase: deoA (J3P73_01280).
  Thymidine <=> dTMP. ATP + Thymidine <=> ADP + dTMP (R01567, EC 2.7.1.21). Catalysed by thymidine kinase: J3P73_18210.
  dTTP <=> dTMP. dTTP + H2O <=> dTMP + Diphosphate (R11323, EC 3.6.1.9, 3.6.1.-). Catalysed by nucleoside triphosphate diphosphatase: mazG; nucleoside triphosphate pyrophosphatase: J3P73_00015, J3P73_03685.
  Thymidine <=> dTMP. dTMP + H2O <=> Thymidine + Orthophosphate (R01569, EC 3.1.3.5, 3.1.3.89). Catalysed by 5'/3'-nucleotidase: surE; 5'-nucleotidase: J3P73_08570; 5'-nucleotidase / UDP-sugar diphosphatase: J3P73_21060.
  3-Hydroxypimeloyl-CoA <=> 3-Oxopimeloyl-CoA. 3-Hydroxypimeloyl-CoA + NAD+ <=> 3-Oxopimeloyl-CoA + NADH + H+ (R05305, EC 1.1.1.35). Catalysed by 3-hydroxyacyl-CoA dehydrogenase / enoyl-CoA hydratase / 3-hydroxybutyryl-CoA epimerase: J3P73_03545.
  Biotin <=> Biotinyl-5'-AMP. ATP + Biotin <=> Diphosphate + Biotinyl-5'-AMP (R01074, EC 6.3.4.15). Catalysed by BirA family transcriptional regulator, biotin operon repressor / biotin---[acetyl-CoA-carboxylase] ligase: J3P73_09605.
  Biotinyl-5'-AMP <=> Holo-[carboxylase]. Biotinyl-5'-AMP + Apo-[carboxylase] <=> AMP + Holo-[carboxylase] (R05145, EC 6.3.4.15). Catalysed by BirA family transcriptional regulator, biotin operon repressor / biotin---[acetyl-CoA-carboxylase] ligase: J3P73_09605.
  (S)-Allantoin <=> (R)(-)-Allantoin (R03925, EC 5.1.99.3). Catalysed by allantoin racemase: J3P73_17205.
  (S)-Ureidoglycine <=> (S)-Ureidoglycolate. (S)-Ureidoglycine + H2O <=> (S)-Ureidoglycolate + Ammonia (R05554, EC 3.5.3.26). Catalysed by (S)-ureidoglycine aminohydrolase: J3P73_30450.
  (S)-Ureidoglycolate <=> Urea. (S)-Ureidoglycolate <=> Glyoxylate + Urea (R00776, EC 4.3.2.3). Catalysed by ureidoglycolate lyase: J3P73_18490.
  Urea <=> Urea-1-carboxylate. ATP + Urea + HCO3- <=> ADP + Orthophosphate + Urea-1-carboxylate (R00774, EC 6.3.4.6). Catalysed by urea/guanidine carboxylase: uca (J3P73_32565).
  Urea-1-carboxylate <=> CO2. Urea-1-carboxylate + H2O <=> 2 CO2 + 2 Ammonia (R00005, EC 3.5.1.54). Catalysed by allophanate hydrolase: atzF (J3P73_32560).
  Urea <=> HCO3-. Urea + 2 H2O <=> HCO3- + 2 Ammonia (R13420, EC 3.5.1.5). Catalysed by urease subunit alpha: ureC (J3P73_19235); urease subunit beta: J3P73_19250; urease subunit gamma: J3P73_19260.
  HCO3- <=> CO2. HCO3- + H+ <=> CO2 + H2O (R10092, EC 4.2.1.1). Catalysed by carbonic anhydrase: J3P73_24420; carbonic anhydrase: J3P73_17445.
  alpha-Maltose 1-phosphate <=> Amylose. alpha-Maltose 1-phosphate + Amylose(n) <=> Orthophosphate + Amylose(n+2) (R09994, EC 2.4.99.16). Catalysed by starch synthase (maltosyl-transferring): J3P73_27520.
  Starch <=> alpha-D-Glucose. Starch + H2O <=> D-Glucose + Starch (R01790, EC 3.2.1.3). Catalysed by glucoamylase: J3P73_25180.
  Starch <=> Dextrin. Starch <=> Dextrin + Maltose (R02112, EC 3.2.1.1). Catalysed by maltose alpha-D-glucosyltransferase / alpha-amylase: J3P73_13180, treS (J3P73_27525).
  Maltodextrin <=> Maltose. Maltodextrin + H2O <=> Maltose (R11262, EC 3.2.1.1). Catalysed by maltose alpha-D-glucosyltransferase / alpha-amylase: J3P73_13180, treS.
  Maltose <=> D-Glucose. Maltose + H2O <=> 2 D-Glucose (R00028, EC 3.2.1.20). Catalysed by alpha-glucosidase: J3P73_04335, J3P73_18260.
  Maltose <=> alpha,alpha-Trehalose (R01557, EC 5.4.99.16). Catalysed by maltose alpha-D-glucosyltransferase / alpha-amylase: J3P73_13180, treS.
  Maltose <=> D-Glucose. Amylose + n D-Glucose <=> n Maltose (R05196, EC 2.4.1.25). Catalysed by 4-alpha-glucanotransferase: malQ.
  S-Adenosyl-L-homocysteine <=> S-Inosyl-L-homocysteine. S-Adenosyl-L-homocysteine + H2O <=> S-Inosyl-L-homocysteine + Ammonia (R00193, EC 3.5.4.28). Catalysed by 5-methylthioadenosine/S-adenosylhomocysteine deaminase: J3P73_28120, J3P73_29435.
  Tetrahydrobiopterin <=> 4a-Hydroxytetrahydrobiopterin. L-Phenylalanine + Tetrahydrobiopterin + Oxygen <=> L-Tyrosine + 4a-Hydroxytetrahydrobiopterin (R07211, EC 1.14.16.1). Catalysed by phenylalanine-4-hydroxylase: J3P73_10320.
  4a-Hydroxytetrahydrobiopterin <=> Dihydrobiopterin. 4a-Hydroxytetrahydrobiopterin <=> Dihydrobiopterin + H2O (R04734, EC 4.2.1.96). Catalysed by 4a-hydroxytetrahydrobiopterin dehydratase: J3P73_23375.
  Tetrahydrobiopterin <=> 7,8-Dihydrobiopterin. Tetrahydrobiopterin + NADP+ <=> 7,8-Dihydrobiopterin + NADPH + H+ (R11765, EC 1.5.1.3). Catalysed by dihydrofolate reductase: J3P73_16625.
  L-Ornithine <=> L-Proline. L-Ornithine <=> L-Proline + Ammonia (R00671, EC 4.3.1.12). Catalysed by ornithine cyclodeaminase: J3P73_15845.
  Naringenin 7-O-beta-D-glucoside <=> Naringin. Naringin + H2O <=> Naringenin 7-O-beta-D-glucoside + beta-L-Rhamnose (R13064, EC 3.2.1.40). Catalysed by alpha-L-rhamnosidase: J3P73_31925.
  Naringenin <=> Naringenin 7-O-beta-D-glucoside. Naringenin 7-O-beta-D-glucoside + H2O <=> Naringenin + beta-D-Glucose (R13081, EC 3.2.1.21). Catalysed by beta-glucosidase: J3P73_25595, J3P73_36780; beta-glucosidase: J3P73_21560.
  Tyramine <=> 4-Hydroxyphenylacetaldehyde. Tyramine + H2O + Oxygen <=> 4-Hydroxyphenylacetaldehyde + Ammonia + Hydrogen peroxide (R02382, EC 1.4.3.21, 1.4.3.4). Catalysed by monoamine oxidase: J3P73_24900, J3P73_30835; primary-amine oxidase: J3P73_15560.
  1,3-Diaminopropane <=> 3-Aminopropanal. 1,3-Diaminopropane + Oxygen + H2O <=> 3-Aminopropanal + Ammonia + Hydrogen peroxide (R03139, EC 1.4.3.21). Catalysed by primary-amine oxidase: J3P73_15560.
  (S)-4-Hydroxymandelonitrile <=> Dhurrin. Dhurrin + H2O <=> (S)-4-Hydroxymandelonitrile + beta-D-Glucose (R10035, EC 3.2.1.21). Catalysed by beta-glucosidase: J3P73_25595, J3P73_36780; beta-glucosidase: J3P73_21560.
  Reduced FMN <=> FMN. Reduced FMN + NADP+ <=> FMN + NADPH + H+ (R05706, EC 1.5.1.38). Catalysed by FMN reductase: msuE.
  Reduced FMN <=> Dimethylbenzimidazole. Reduced FMN + Oxygen <=> Dimethylbenzimidazole + D-Erythrose 4-phosphate + H2O (R09083, EC 1.13.11.79). Catalysed by 5,6-dimethylbenzimidazole synthase: bluB (J3P73_13645).
  Reduced FMN <=> Prenylated FMNH2. Dimethylallyl phosphate + Reduced FMN <=> Prenylated FMNH2 + Orthophosphate (R11225, EC 2.5.1.129). Catalysed by flavin prenyltransferase: J3P73_23080.
  2-Hydroxyhepta-2,4-dienedioate <=> 2,4-Dihydroxyhept-2-enedioate. 2-Hydroxyhepta-2,4-dienedioate + H2O <=> 2,4-Dihydroxyhept-2-enedioate (R06897, EC 4.2.1.-). Catalysed by 2-oxo-hept-3-ene-1,7-dioate hydratase: hpaH (J3P73_20135).
  2-Oxohept-3-enedioate <=> 2,4-Dihydroxyhept-2-enedioate. 2-Oxohept-3-enedioate + H2O <=> 2,4-Dihydroxyhept-2-enedioate (R04132, EC 4.2.1.-). Catalysed by 2-oxo-hept-3-ene-1,7-dioate hydratase: hpaH.
